EMBL GEMs Gottschalkia acidurici 9a: Reactions with no subsystem
Organism: Gottschalkia acidurici 9a
15 reactions and 16 genes.

reaction | equation | compartment | EC | gene rule | PMID
ALCD4y: Alcohol dehydrogenase (butanol) NADP depnedent | Nicotinamide adenine dinucleotide phosphate + Butanol => Butanal + H+ + Nicotinamide adenine dinucleotide phosphate - reduced | cytosol | 1.1.1, 1.1.1.-, 1.1.1.1 | WP_014968805.1 | -
GRXR: Glutaredoxin reductase | Glutaredoxin (oxidized) + 2 Reduced glutathione => Glutaredoxin (reduced) + Oxidized glutathione | cytosol | 1.8.4.2 | WP_014966347.1 or WP_014966942.1 | -
SCYSSL_1: SCYSSL | 2 Reduced glutathione + S-Sulfo-L-cysteine <=> L-Cysteine + Oxidized glutathione + H+ + Sulfite | cytosol | - | - | -
CYSLY3: Cysteine lyase (nadph) | L-Cysteine + H+ + Nicotinamide adenine dinucleotide phosphate - reduced => L-Alanine + Hydrogen sulfide + Nicotinamide adenine dinucleotide phosphate | cytosol | - | WP_014968997.1 | -
Growth: Biomass reaction | 0.000215957 10-Formyltetrahydrofolate + 0.497466 L-Alanine + 0.000215957 S-Adenosyl-L-methionine + 0.286451 L-Arginine + 0.233442 L-Asparagine + 0.233442 L-Aspartate + 52.4155 ATP + 0.00504062 Calcium + 0.00504062 Chloride + 0.000557809 Coenzyme A + 9.68419e-05 Co2+ + 0.129292 CTP + 0.000686609 Cu2+ + 0.0886878 L-Cysteine + 0.0253397 DATP + 0.0261638 DCTP + 0.0261638 DGTP + 0.0253397 DTTP + 0.000215957 Flavin adenine dinucleotide oxidized + 0.00650293 Fe2+ + 0.00756142 Fe3+ + 0.254849 L-Glutamine + 0.254849 L-Glutamate + 0.59329 Glycine + 0.208303 GTP + 47.0666 H2O + 0.0917461 L-Histidine + 0.281354 L-Isoleucine + 0.189029 Potassium + 0.436303 L-Leucine + 0.332324 L-Lysine + 0.148832 L-Methionine + 0.00840103 Magnesium + 0.000215957 5,10-Methylenetetrahydrofolate + 0.000669178 Mn2+ + 9.68419e-05 Menaquinol 8 + 0.00177318 Nicotinamide adenine dinucleotide + 0.000432883 Nicotinamide adenine dinucleotide phosphate + 0.179414 L-Phenylalanine + 0.214074 L-Proline + 0.000215957 Pyridoxal 5'-phosphate + 0.000215957 Riboflavin + 0.208977 L-Serine + 0.004201 Sulfate + 0.000215957 5,6,7,8-Tetrahydrofolate + 0.000215957 Thiamine diphosphate + 0.245675 L-Threonine + 0.0550478 L-Tryptophan + 0.133541 L-Tyrosine + 0.0968419 Undecaprenyl-diphospho-N-acetylmuramoyl-(N-acetylglucosamine)-L-ala-D-glu-meso-2,6-diaminopimeloyl-D-ala-D-ala + 0.139553 UTP + 0.409798 L-Valine + 0.000330231 Zinc => 52.2462 ADP + 52.2462 H+ + 52.242 Phosphate + 0.749462 Diphosphate | cytosol | - | - | -
ICH: IMP cyclohydrolase | 5-Formamido-1-(5-phospho-D-ribosyl)imidazole-4-carboxamide => H2O + IMP | cytosol | 3.5.4.10 | WP_014966516.1 | -
KARA1i: Acetohydroxy acid isomeroreductase | (S)-2-Acetolactate + H+ + Nicotinamide adenine dinucleotide phosphate - reduced => (R)-2,3-Dihydroxy-3-methylbutanoate + Nicotinamide adenine dinucleotide phosphate | cytosol | 1.1.1.86 | WP_014967382.1 | -
AOR_CL: Acetaldehyde:ferredoxin oxidoreductase | Acetaldehyde + H2O + Ferredoxin (oxidized form 4:2) => Acetate + 3 H+ + Ferredoxin (reduced form 4:2) | cytosol | - | WP_014968633.1 | -
FRNDPR2r_1: Ferredoxin : nadp reductase | H+ + Nicotinamide adenine dinucleotide - reduced + 2 Nicotinamide adenine dinucleotide phosphate + Ferredoxin (reduced form 4:2) => Nicotinamide adenine dinucleotide + 2 Nicotinamide adenine dinucleotide phosphate - reduced + Ferredoxin (oxidized form 4:2) | cytosol | - | WP_014967333.1 | -
CPPPGOAN2_1: Oxygen Independent coproporphyrinogen-III oxidase | 2 S-Adenosyl-L-methionine + Coproporphyrinogen III + 2 Nicotinamide adenine dinucleotide phosphate - reduced + 2 Ferredoxin (oxidized form 4:2) => 2 CO2 + 2 5'-Deoxyadenosine + 2 H+ + 2 L-Methionine + 2 Nicotinamide adenine dinucleotide phosphate + Protoporphyrinogen IX + 2 Ferredoxin (reduced form 4:2) | cytosol | - | WP_014967973.1 | -
NIT1b_1: Nitrogenase | 16 ATP + 16 H2O + 4 Ferredoxin (reduced form 4:2) + Nitrogen => 16 ADP + 6 H+ + H2 + 2 Ammonium + 16 Phosphate + 4 Ferredoxin (oxidized form 4:2) | cytosol | - | (WP_014966585.1 and WP_014968298.1 and WP_014968300.1) or (WP_014968298.1 and WP_014968299.1 and WP_014968300.1) | -
POR_2: Pyruvate synthase | Coenzyme A + Pyruvate + Ferredoxin (oxidized form 4:2) <=> Acetyl-CoA + CO2 + H+ + Ferredoxin (reduced form 4:2) | cytosol | - | WP_014968273.1 or WP_041701769.1 | -
CYSTGL_1: Cystathionine g lyase | H2O + L Cystathionine => 2-Oxobutanoate + L-Cysteine + Ammonium | cytosol | - | WP_014968229.1 | -
CYSTL_1: Cystathionine b lyase | H2O + L Cystathionine => L-Homocysteine + Ammonium + Pyruvate | cytosol | - | WP_014968229.1 | -
CYSTS_2: Cystathionine b synthase | L-Homocysteine + L-Serine => H2O + L Cystathionine | cytosol | - | - | -